Recon3D_copy (cdanielmachado/fluxbound): Transport, Lysosomal (part 15 of 15)
Organism: Homo sapiens
104 reactions and 26 genes.
The model file names no subsystems; reactions are grouped by the subsystem or pathway that their identifiers have in BiGG, VMH, KEGG or MetaCyc, so a group may be only a fragment of its pathway.

- Uridine [lysosome] <=> Uridine [cytosol]. Uridine facilated transport from lysosome, encoded by SLC29A3. MetaNetX MNXR105165.
- D-Xylose [lysosome] => D-Xylose [cytosol]. Xylose efflux from lysosome, no gene assigned. MetaNetX MNXR105270.
- Chsterol c [lysosome] => Chsterol c [cytosol]. Vesicular transport, no gene assigned. Rhea 39747, 39749; MetaNetX MNXR96700.
- Gamma-linolenic acid [cytosol] => Gamma-linolenic acid [lysosome]. Vesicular transport, no gene assigned. MetaNetX MNXR101114.
- Gamma-linolenic acid [lysosome] => Gamma-linolenic acid [endoplasmic reticulum]. Vesicular transport, no gene assigned. MetaNetX MNXR101114.
- Octadecenoate (n-C18:1) [lysosome] => Octadecenoate (n-C18:1) [endoplasmic reticulum]. Vesicular transport, no gene assigned. Rhea 33658, 33655; MetaNetX MNXR99110.
- Octadecenoate (n-C18:1) [lysosome] <=> Octadecenoate (n-C18:1) [cytosol]. Vesicular transport, no gene assigned. Rhea 33658, 33655; MetaNetX MNXR99110.
- Dihomo-gamma-linolenic acid (n-6) [cytosol] => Dihomo-gamma-linolenic acid (n-6) [lysosome]. Vesicular transport, no gene assigned. MetaNetX MNXR97504.
- Dihomo-gamma-linolenic acid (n-6) [lysosome] => Dihomo-gamma-linolenic acid (n-6) [endoplasmic reticulum]. Vesicular transport, no gene assigned. MetaNetX MNXR97504.